Organism: Bos taurus
Category: Metabolic
Propagated by homology from PW024338

## Description
A triglyceride (TG, triacylglycerol, TAG, or triacylglyceride) is an ester derived from glycerol and three fatty acids. Triglycerides are the main constituents of body fat in humans and other animals, as well as vegetable fat. They are also present in the blood to enable the bidirectional transference of adipose fat and blood glucose from the liver, and are a major component of human skin oils. (Wikipedia) De novo biosynthesis of triglycerides is also known as the phosphatidic acid pathway, and it is mainly associated with the liver and adipose tissue. All membrane-localized enzymes are coloured dark green in the image. First, dihydroxyacetone phosphate (or glycerone phosphate) from glycolysis is used by the cytosolic enzyme glycerol-3-phosphate dehydrogenase [NAD(+)] to synthesize sn-glycerol 3-phosphate. Second, the mitochondrial outer membrane enzyme glycerol-3-phosphate acyltransferase esterifies an acyl-group to the sn-1 position of sn-glycerol 3-phosphate to form 1-acyl-sn-glycerol 3-phosphate (lysophosphatidic acid or LPA). The next three steps are localized to the endoplasmic reticulum membrane. The enzyme 1-acyl-sn-glycerol-3-phosphate acyltransferase converts LPA into phosphatidic acid (1,2-diacyl-sn-glycerol 3-phosphate) by esterifying an acyl-group to the sn-2 position of the glycerol backbone. Next, magnesium-dependent phosphatidate phosphatase catalyzes the conversion of phosphatidic acid into diacylglycerol. Last, the enzyme diacylglycerol O-acyltransferase synthesizes triacylglycerol from diacylglycerol and a fatty acyl-CoA.

## Reactions among these elements
1. Dihydroxyacetone phosphate + NADH => Glycerol 3-phosphate + NAD; enzyme: Glycerol-3-phosphate dehydrogenase [NAD(+)], cytoplasmic (GPD1)
2. Erucoyl-CoA + Glycerol 3-phosphate => Coenzyme A + LysoPA(22:1(13Z)/0:0); enzyme: Glycerol-3-phosphate acyltransferase (GNPAT)
3. LysoPA(22:1(13Z)/0:0) + Eicosanoyl-CoA => Coenzyme A + PA(22:1(13Z)/20:0); enzyme: 1-Acyl-sn-glycerol-3-phosphate acyltransferase
4. PA(22:1(13Z)/20:0) + Water => DG(22:1(13Z)/20:0/0:0) + Phosphate; enzyme: Phosphatidate phosphatase
5. DG(22:1(13Z)/20:0/0:0) + α-Linolenoyl-CoA => TG(22:1(13Z)/20:0/18:3(9Z,12Z,15Z)) + Coenzyme A; enzyme: Diacylglycerol O-acyltransferase

## Proteins
Glycerol-3-phosphate dehydrogenase [NAD(+)], cytoplasmic (GPD1, Q5EA88)

## Metabolites
Coenzyme A; DG(22:1(13Z)/20:0/0:0); Dihydroxyacetone phosphate; Eicosanoyl-CoA; Erucoyl-CoA; Glycerol 3-phosphate; Hydrogen Ion; LysoPA(22:1(13Z)/0:0); NAD; NADH; PA(22:1(13Z)/20:0); Phosphate; TG(22:1(13Z)/20:0/18:3(9Z,12Z,15Z)); Water; α-Linolenoyl-CoA

Pathway: De Novo Triacylglycerol Biosynthesis TG(22:1(13Z)/20:0/18:3(9Z,12Z,15Z)) (PW157663)